1441379.3 (emmamglass/Bacterial_Pathogens_GENRE_Database): Drug metabolism - other enzymes
Organism: Mycoplasmoides pneumoniae M29
8 reactions and 5 genes.
The model file names no subsystems; reactions are grouped by the subsystem or pathway that their identifiers have in BiGG, VMH, KEGG or MetaCyc, so a group may be only a fragment of its pathway.
Identifiers like mpn:MPN065 are KEGG genes, often of other species, which seem to stand in for this genome's matching genes.

1. 5'-deoxy-5-fluorocytidine aminohydrolase, EC 3.5.4.5
   5'-Deoxy-5-fluorocytidine + H2O + H+ <-> Doxifluridine + NH3  (cytosol)
   Genes: mpn:MPN065

2. ATP:5-fluorouridine 5'-phosphotransferase, EC 2.7.1.48
   5-Fluorouridine + ATP <-> 5-Fluorouridine monophosphate + ADP + H+  (cytosol)
   Genes: mpn:MPN561

3. 5'-deoxy-5-fluorouridine:phosphate deoxy-alpha-D-ribosyltransferase, EC 2.4.2.4
   5-FU + 5-Deoxyribose-1-phosphate -> Phosphate + Doxifluridine  (cytosol)
   Genes: mpn:MPN064

4. 5-fluorodeoxyuridine:phosphate deoxy-alpha-D-ribosyltransferase, EC 2.4.2.4
   deoxyribose-1-phosphate + 5-FU -> Floxuridine + Phosphate  (cytosol)
   Genes: mpn:MPN064

5. ATP:5-fluorodeoxyuridine 5'-phosphotransferase, EC 2.7.1.21
   ATP + Floxuridine <-> 5-Fluorodeoxyuridine monophosphate + ADP + H+  (cytosol)
   Genes: mpm:MPNA0440

6. 6-Methylthiopurine 5'-Monophosphate Ribonucleotide:Diphosphate Phospho-D-Ribosyltransferase, EC 2.4.2.8
   6-Methylmercaptopurine + PRPP <-> 6-Methylthioinosine-5'-monophosphate + PPi + H+  (cytosol)
   Genes: mpn:MPN672

7. 6-Thioinosine 5'-Monophosphate:Diphosphate Phospho-D-Ribosyltransferase, EC 2.4.2.8
   Mercaptopurine + PRPP <-> 6-Thioinosine 5'-monophosphate + PPi + H+  (cytosol)
   Genes: mpn:MPN672

8. 6-Thioguanosine Monophosphate:Diphosphate Phospho-D-Ribosyltransferase, EC 2.4.2.8
   Thioguanine + PRPP <-> 6-Thioguanosine monophosphate + PPi + H+  (cytosol)
   Genes: mpn:MPN672